Model Exported from COBRA Toolbox (computer-aided-biotech/iMN22HE): Transport, Outer Membrane
Organism: an organism or community that the file does not name
1 reaction.
The model file names no subsystems; reactions are grouped by the subsystem or pathway that their identifiers have in BiGG, VMH, KEGG or MetaCyc, so a group may be only a fragment of its pathway.

Boundary reactions, extracellular or extracellular , leaves the system: nitrogen.